1262894.0 (lanl/friendlyNets): Terpenoid backbone biosynthesis
Organism: Eubacterium sp. CAG:841
13 reactions and 6 genes.
The model file names no subsystems; reactions are grouped by the subsystem or pathway that their identifiers have in BiGG, VMH, KEGG or MetaCyc, so a group may be only a fragment of its pathway.

1. 1-Deoxy-D-xylulose-5-phosphate isomeroreductase, EC 1.1.1.267
   NADP + 2-C-methyl-D-erythritol4-phosphate ⇌ NADPH + 1-deoxy-D-xylulose5-phosphate + H+  (cytosol)
   Genes: CDE19287.1

2. CTP: 2-C-Methyl-D-erythritol 4-phosphate cytidylyltransferase, EC 2.7.7.60
   CTP + 2-C-methyl-D-erythritol4-phosphate → PPi + 4--cytidine5-diphospho-2-C-methyl-D-erythritol  (cytosol)
   Genes: CDE19389.1

3. ATP:4-(Cytidine 5'-diphospho)-2-C-methyl-D-erythritol 2-phosphotransferase, EC 2.7.1.148
   4--cytidine5-diphospho-2-C-methyl-D-erythritol + ATP → ADP + H+ + 2-phospho-4--cytidine5-diphospho-2-C-methyl-D-erythritol  (cytosol)
   Genes: CDE18509.1

4. 2-Phospho-4-(cytidine 5'-diphospho)-2-C-methyl-D-erythritol CMP-lyase (cyclizing), EC 4.6.1.12
   2-phospho-4--cytidine5-diphospho-2-C-methyl-D-erythritol ⇌ 2-C-methyl-D-erythritol2-4-cyclodiphosphate + CMP  (cytosol)
   Genes: CDE19391.1

5. (E)-4-hydroxy-3-methylbut-2-en-1-yl-diphosphate:oxidized ferredoxinoxidoreductase (hydrating), EC 1.17.7.1
   2 H+ + 2-C-methyl-D-erythritol2-4-cyclodiphosphate + 2 Reducedferredoxin → H2O + 1-Hydroxy-2-methyl-2-butenyl 4-diphosphate + 2 Oxidizedferredoxin  (cytosol)

6. 1-hydroxy-2-methyl-2-(E)-butenyl 4-diphosphate reductase (dmpp), EC 1.17.1.2
   1-Hydroxy-2-methyl-2-butenyl 4-diphosphate + NADH + H+ → DMAPP + H2O + NAD  (cytosol)
   Genes: CDE17239.1

7. Dimethylallyl-diphosphate:isopentenyl-diphosphate, EC 2.5.1.1
   Isopentenyldiphosphate + DMAPP → Geranyldiphosphate + PPi + H+  (cytosol)

8. Geranyl-diphosphate:isopentenyl-diphosphate geranyltrans-transferase, EC 2.5.1.10
   Isopentenyldiphosphate + Geranyldiphosphate → PPi + H+ + Farnesyldiphosphate  (cytosol)

9. (2E,6E)-farnesyl-diphosphate:isopentenyl-diphosphate farnesyltranstransferase (adding 4 isopentenyl units), EC 2.5.1.30
   4 Isopentenyldiphosphate + Farnesyldiphosphate → 4 PPi + 4 H+ + all-trans-Heptaprenyl diphosphate  (cytosol)
   Genes: CDE17493.1

10. isopentenyl-diphosphate:NAD(P)+ oxidoreductase, EC 1.17.1.2
   NADPH + H+ + 1-Hydroxy-2-methyl-2-butenyl 4-diphosphate → H2O + NADP + Isopentenyldiphosphate  (cytosol)
   Genes: CDE17239.1

11. (2E,6E)-farnesyl-diphosphate:isopentenyl-diphosphate cistransferase (adding 8 isopentenyl units), EC 2.5.1.31
   7 Isopentenyldiphosphate + trans,trans,cis-Geranylgeranyl diphosphate → 7 PPi + 7 H+ + Bactoprenyl diphosphate  (cytosol)

12. S-Adenosyl-L-methionine:protein-C-terminal-S-farnesyl-L-cysteine O-methyltransferase, EC 2.1.1.100
   Protein C-terminal S-farnesyl-L-cysteine methyl ester + S-Adenosyl-homocysteine → Protein C-terminal S-farnesyl-L-cysteine + S-Adenosyl-L-methionine  (cytosol)

13. prenylcycteine methylesterase, EC 3.1.1.-
   H+ + Methanol + Protein C-terminal S-farnesyl-L-cysteine → H2O + Protein C-terminal S-farnesyl-L-cysteine methyl ester  (cytosol)